24hDMCAPerturbationInput (HigherPlantsModelling/Frontiers-in-Plant-Science): Reactions with no subsystem
Organism: an organism or community that the file does not name
26 reactions.

- H2O [d] + PGIA [cytosol] => Glycolate [cytosol] + Pi [cytosol]. PGP, no gene assigned.
- Glycolate [compartment p] + O2 [d] => Glyoxylate [compartment p] + H2O2 [d]. GOXper, no gene assigned.
- Glyoxylate + Serine => Glycine + hydroxypyruvate in the compartment p. SGTper, no gene assigned.
- NADH + hydroxypyruvate => Glycerate + NAD in the compartment p. HPRper, no gene assigned.
- Glutamate + Glyoxylate => Glycine + Oxoglutarate in the compartment p. GTper, no gene assigned.
- H2O2 => H2O + 0.5 O2 in the d. Catalasec, no gene assigned.
- ATP + Glycerate => 3PGA + ADP in the cytosol. GK, no gene assigned.
- ATP + H2O => ADP + Phosphate in the d. ATPase_cyt, no gene assigned.
- ATP [cytosol] + H2O [d] => ADP [cytosol] + Pi [cytosol]. ATPase_cl, no gene assigned.
- ATP [mitochondrion] + H2O [d] => ADP [mitochondrion] + Pi [mitochondrion]. ATPase_mit, no gene assigned.
- NADPH + O2 => H2O + NADP in the d. NADPHoxidase_cyt, no gene assigned.
- NADPH [cytosol] + O2 [d] => H2O [d] + NADP [cytosol]. NADPHoxidase_cl, no gene assigned.
- NADPH [mitochondrion] + O2 [d] => H2O [d] + NADP [mitochondrion]. NADPHoxidase_mit, no gene assigned.
- H2O [nucleus] + PGIA [cytosol] => Glycolate [cytosol] + Pi [cytosol]. PGP_n, no gene assigned.
- Glycolate [compartment p] + O2 [nucleus] => Glyoxylate [compartment p] + H2O2 [nucleus]. GOXper_n, no gene assigned.
- Glyoxylate + Serine => Glycine + hydroxypyruvate in the compartment p. SGTper_n, no gene assigned.
- NADH + hydroxypyruvate => Glycerate + NAD in the compartment p. HPRper_n, no gene assigned.
- Glutamate + Glyoxylate => Glycine + Oxoglutarate in the compartment p. GTper_n, no gene assigned.
- H2O2 => H2O + 0.5 O2 in the nucleus. Catalasec_n, no gene assigned.
- ATP + Glycerate => 3PGA + ADP in the cytosol. GK_n, no gene assigned.
- ATP + H2O => ADP + Phosphate in the nucleus. ATPase_cyt_night, no gene assigned.
- ATP [cytosol] + H2O [nucleus] => ADP [cytosol] + Pi [cytosol]. ATPase_cl_night, no gene assigned.
- ATP [mitochondrion] + H2O [nucleus] => ADP [mitochondrion] + Pi [mitochondrion]. ATPase_mit_night, no gene assigned.
- NADPH + O2 => H2O + NADP in the nucleus. NADPHoxidase_cyt_night, no gene assigned.
- NADPH [cytosol] + O2 [nucleus] => H2O [nucleus] + NADP [cytosol]. NADPHoxidase_cl_night, no gene assigned.
- NADPH [mitochondrion] + O2 [nucleus] => H2O [nucleus] + NADP [mitochondrion]. NADPHoxidase_mit_night, no gene assigned.